Nicotinate and nicotinamide metabolism in an organism or community that the file does not name
Subsystem of GCF_964247825.1 (pascalaldo/bigg_models_data), a genome-scale metabolic model of an organism or community that the file does not name. It holds 3 reactions and 2 genes.
The model file names no subsystems; reactions are grouped by the subsystem or pathway that their identifiers have in BiGG, VMH, KEGG or MetaCyc, so a group may be only a fragment of its pathway.

- L-Aspartate + NAD+ => 2 H+ + Iminoaspartate + NADH in the cytosol. L-aspartate oxidase (EC 1.4.1.21), encoded by CLOINNGCF_964247825_18465.
- L-Aspartate + NADP+ => 2 H+ + Iminoaspartate + NADPH in the cytosol. L-aspartate oxidase (EC 1.4.1.21), encoded by CLOINNGCF_964247825_18465.
- H+ + Nicotinate + 5-Phospho-alpha-D-ribose 1-diphosphate <=> Nicotinate D-ribonucleotide + Diphosphate in the cytosol. NAPRTase (rev) (EC 2.4.2.11), encoded by CLOINNGCF_964247825_00270.